Galactose metabolism in Enterococcus faecalis ERV65
Subsystem of AGORA2 Enterococcus faecalis ERV65, a genome-scale metabolic model of Enterococcus faecalis ERV65, version 2.01. It holds 10 reactions and 18 genes.

- 2-Dehydro-3-deoxy-D-galactonate 6-phosphate <=> Glyceraldehyde 3-phosphate + Pyruvate in the cytosol. 2-dehydro-3-deoxy-6-phosphogalactonate aldolase (EC 4.1.2.21), encoded by WP_002372599.1 or HMPREF1337_RS14450.
- D-Tagatose 1,6-biphosphate <=> Dihydroxyacetone phosphate + Glyceraldehyde 3-phosphate in the cytosol. Tagatose-bisphosphate aldolase (EC 4.1.2.40), encoded by HMPREF1337_RS11665 or HMPREF1337_RS07775.
- 6-Phospho-D-galactose <=> D-Tagatose 6-phosphate in the cytosol. galactose-6-phosphate isomerase (EC 5.3.1.26), encoded by HMPREF1337_RS18280 or HMPREF1337_RS18285.
- 3-Ketolactose + H2O <=> 3-Keto-beta-D-galactose + beta D-glucose in the cytosol. 3-Ketolactose galactohydrolase, encoded by WP_033591986.1 or HMPREF1337_RS11655.
- H2O + Lactose => D-Galactose + D-glucose in the cytosol. b-galactosidase (EC 3.2.1.23), encoded by (HMPREF1337_RS11655 or WP_033591986.1) or (HMPREF1337_RS11655 or WP_033591986.1).
- ATP + D-Galactose => ADP + D-galactopyranose 1-phosphate + H+ in the cytosol. Galactokinase (EC 2.7.1.6), encoded by WP_002382071.1 or HMPREF1337_RS17980.
- D-galactopyranose 1-phosphate + H+ + UTP <=> Diphosphate + UDP-D-galactose(2-) in the cytosol. Galactose-1-Phosphate Uridylyltransferase (EC 2.7.7.10, 2.7.7.64), encoded by WP_025188599.1 or WP_002415968.1 or HMPREF1337_RS09920 or HMPREF1337_RS03780.
- UDPglucose <=> UDP-D-galactose(2-) in the cytosol. UDPglucose 4-Epimerase (EC 5.1.3.2), encoded by HMPREF1337_RS10205 or HMPREF1337_RS08305.
- D-galactopyranose 1-phosphate + UDPglucose <=> D-Glucose 1-phosphate + UDP-D-galactose(2-) in the cytosol. UDPglucose-Hexose-1-Phosphate Uridylyltransferase (EC 2.7.7.12), no gene assigned.
- D-Glucose 1-phosphate + H+ + UTP <=> Diphosphate + UDPglucose in the cytosol. UTP-Glucose-1-Phosphate Uridylyltransferase (EC 2.7.7.9), encoded by HMPREF1337_RS11380 or WP_002357314.1.

Genes: WP_002372599.1, HMPREF1337_RS14450, HMPREF1337_RS18280, HMPREF1337_RS18285, WP_002382071.1, HMPREF1337_RS17980, WP_025188599.1, WP_002415968.1, HMPREF1337_RS09920, HMPREF1337_RS03780, HMPREF1337_RS11380, WP_002357314.1, WP_033591986.1, HMPREF1337_RS11655, HMPREF1337_RS11665, HMPREF1337_RS07775, HMPREF1337_RS10205, HMPREF1337_RS08305